GCA_003086375-draft (mjrimon/Sulfolobus-panGEM): reductive glycine pathway of autotrophic CO2 fixation
Organism: an organism or community that the file does not name
3 reactions and 1 gene.

1. Acetate:CoA ligase (AMP-forming) (rxn00175_c0), EC 6.2.1.1
   ATP + CoA + Acetate => H+ + AMP + PPi + Acetyl-CoA  (cytosol)
   Genes: PVU70604.1

2. ATP:acetate adenylyltransferase (rxn00226_c0), EC 6.2.1.1
   ATP + Acetate => PPi + Acetyl adenylate  (cytosol)
   Genes: PVU70604.1

3. acetyl adenylate:CoA acetyltransferase (rxn00176_c0), EC 6.2.1.1
   CoA + Acetyl adenylate => H+ + AMP + Acetyl-CoA  (cytosol)
   Genes: PVU70604.1